AGORA2 Escherichia coli O104 H4 str Ec11 4987: Xenobiotics metabolism
Organism: Escherichia coli O104 H4 str Ec11 4987
34 reactions and 43 genes.

reaction | equation | compartment | EC | gene rule | PMID
AMMCL: 2-Aryl-2-methylmalonate carboxy-lyase | 2-Aryl-2-methylmalonate + proton <-> 2-Arylpropionate + Carbon dioxide | cytosol | - | BAE69_RS05145 or WP_001283505.1 | -
APOR: alcophosphamide:NAD+ oxidoreductase | Aldophosphamide + proton + Nicotinamide adenine dinucleotide - reduced <-> Alcophosphamide + Nicotinamide adenine dinucleotide | cytosol | - | WP_001386983.1 or BAE69_RS18570 or WP_000061766.1 or BAE69_RS27830 or WP_000737352.1 or BAE69_RS25660 or BAE69_RS13750 or BAE69_RS11945 or WP_071589448.1 or BAE69_RS24235 or BAE69_RS16015 | -
CBZALDDH: 2-carboxybenzaldehyde dehydrogenase | Water + Nicotinamide adenine dinucleotide + o-Formylbenzoic acid <-> 2 proton + Nicotinamide adenine dinucleotide - reduced + Phthalate | cytosol | - | BAE69_RS10935 or WP_000799956.1 or WP_001289162.1 | -
CHAOR: Cyclohexylamine:oxygen oxidoreductase (deaminating) | Cyclohexylamine + Water + O2 -> Cyclohexanone + Hydrogen peroxide + Ammonium | cytosol | - | BAE69_RS06165 or WP_001094498.1 | -
HCHACHL: (1-Hydroxycyclohexan-1-yl)acetyl-CoA cyclohexanone-lyase | (1-Hydroxycyclohexan-1-yl)acetyl-CoA <-> Acetyl-CoA + Cyclohexanone + proton | cytosol | - | WP_001013499.1 or BAE69_RS18700 | -
CLPOR: cis-3-Chloro-2-propene-1-ol:NAD+ oxidoreductase | cis-3-Chloro-2-propene-1-ol + Nicotinamide adenine dinucleotide <-> cis-3-Chloroallyl aldehyde + proton + Nicotinamide adenine dinucleotide - reduced | cytosol | - | BAE69_RS25660 or WP_000737352.1 or WP_001386983.1 or BAE69_RS18570 or BAE69_RS27830 or WP_000061766.1 or WP_071589448.1 or BAE69_RS24235 or BAE69_RS16015 or BAE69_RS13750 or BAE69_RS11945 | -
DCAMT: Malonyl-CoA:3,4-dichloroaniline N-malonyltransferase | 3,4-Dichloroaniline + Malonyl-CoA <-> N-(3,4-Dichlorophenyl)-malonamate + Coenzyme A | cytosol | - | WP_000187905.1 or BAE69_RS25585 | -
DCMTHCL: Dichloromethane chloride-lyase (chloride-hydrolysing) | Dichloromethane + Water <-> 2 Hydrochloric Acid + formaldehyde | cytosol | - | BAE69_RS13380 or WP_000281680.1 or BAE69_RS09080 | -
FALDOR: formaldehyde:NAD+ oxidoreductase (mycothiol-formylating) | formaldehyde + Mycothiol + Nicotinamide adenine dinucleotide <-> proton + Nicotinamide adenine dinucleotide - reduced + S-Formylmycothiol | cytosol | - | WP_001289162.1 or BAE69_RS10935 or WP_000799956.1 | -
DHFUAH: 5,6-dihydro-5-fluorouracil amidohydrolase | 5,6-Dihydro-5-fluorouracil + Water <-> alpha-Fluoro-beta-ureidopropionic acid + proton | cytosol | - | BAE69_RS15405 or BAE69_RS12365 | -
DOFCAH: 5-deoxy-5-fluorocytidine aminohydrolase | 5-Deoxy-5-fluorocytidine + Water + proton <-> 5-Deoxy-5-fluorouridine + Ammonium | cytosol | - | BAE69_RS19580 | -
FASPIH: N-Formimino-L-aspartate iminohydrolase | Water + N-Formimino-L-aspartate <-> N-Formyl-L-aspartate + Ammonium | cytosol | - | BAE69_RS19515 | -
FDOUPT: ATP:5-fluorodeoxyuridine 5-phosphotransferase | 5-Fluorodeoxyuridine + ATP <-> 5-Fluorodeoxyuridine monophosphate + ADP | cytosol | - | WP_001173673.1 | -
FUDNPT: ATP:5-fluorouridine 5-phosphotransferase | 5-Fluorouridine + ATP <-> 5-Fluorouridine monophosphate + ADP | cytosol | - | WP_000808376.1 or BAE69_RS07240 | -
FUMNPRT: 5-fluorouridine monophosphate:diphosphate phospho-alpha-D-ribosyl-transferase | 5-Fluorouracil + proton + 5-Phospho-alpha-D-ribose 1-diphosphate <-> 5-Fluorouridine monophosphate + Diphosphate | cytosol | - | BAE69_RS04720 or WP_000334218.1 | -
GEMPPT: ATP:guanidinoethyyl-methyl-phosphate phosphotransferase | ATP + Guanidinoethyl methyl phosphate <-> ADP + proton + N-Phosphoguanidinoethyl methyl phosphate | cytosol | - | WP_000529576.1 or BAE69_RS05775 | -
HBZLFCL: 4-Hydroxybenzoylformate carboxy-lyase | 4-Hydroxybenzoylformate + proton <-> 4-Hydroxybenzaldehyde (iJN746) + Carbon dioxide | cytosol | - | BAE69_RS01575 | -
HMR_7038: Trichloroethanol:NAD+ Oxidoreductase | Chloral Hydrate + proton + Nicotinamide adenine dinucleotide - reduced -> Trichloroethanol + Water + Nicotinamide adenine dinucleotide | cytosol | 1.1.1.1 | BAE69_RS27830 or WP_000061766.1 or BAE69_RS18570 or WP_001386983.1 or BAE69_RS25660 or WP_000737352.1 or BAE69_RS11945 or BAE69_RS13750 or BAE69_RS16015 or BAE69_RS24235 or WP_071589448.1 | -
HMSALDOR: 4-Hydroxymethylsalicylaldehyde: NAD+ Oxidoreductase | 2-Hydroxy-4-hydroxymethyl-benzaldehyde + Water + Nicotinamide adenine dinucleotide <-> 4-Hydroxymethylsalicylate + 2 proton + Nicotinamide adenine dinucleotide - reduced | cytosol | - | WP_000799956.1 or BAE69_RS10935 or WP_001289162.1 | -
HNALDOR: 1-Hydroxy-2-naphthaldehyde: NAD+ Oxidoreductase | 1-Hydroxy-2-naphthaldehyde + Water + Nicotinamide adenine dinucleotide <-> 1-Hydroxy-2-naphthoate + 2 proton + Nicotinamide adenine dinucleotide - reduced | cytosol | - | WP_000799956.1 or BAE69_RS10935 or WP_001289162.1 | -
HOCHCCOAH: 2-hydroxy-6-oxocyclohexane-1-carbonyl-CoA hydrolase (decyclizing) | 6-Oxo-2-hydroxycyclohexane-1-carboxyl-CoA + Water <-> 3-Hydroxypimelyl-CoA + proton | cytosol | - | BAE69_RS03955 or BAE69_RS18715 | -
HPTHOOR: 4-hydroxy-5-phenyltetrahydro-1,3-oxazin-2-one:NAD+ oxidoreductase | 4-Hydroxy-5-phenyltetrahydro-1,3-oxazin-2-one + Nicotinamide adenine dinucleotide <-> 5-Phenyl-1,3-oxazinane-2,4-dione + proton + Nicotinamide adenine dinucleotide - reduced | cytosol | - | BAE69_RS27830 or WP_000061766.1 or BAE69_RS18570 or WP_001386983.1 or WP_000737352.1 or BAE69_RS25660 or BAE69_RS11945 or BAE69_RS13750 or BAE69_RS16015 or BAE69_RS24235 or WP_071589448.1 | -
IPBET: 3-Isopropylbut-3-enoyl-CoA thioesterase | 3-Isopropylbut-3-enoyl-CoA + Water <-> 3-Isopropylbut-3-enoic acid + Coenzyme A + 2 proton | cytosol | - | BAE69_RS03955 or BAE69_RS18715 | -
KCHCCOAH: 2-Ketocyclohexane-1-carboxyl-CoA Hydrolase | 2-Oxocyclohexane-1-carbonyl-CoA + Water <-> 2 proton + Pimeloyl-CoA | cytosol | - | BAE69_RS18715 or BAE69_RS03955 | -
MDOCPPT: ATP:5-methyldeoxycytidine-5-phosphate phosphotransferase | ATP + Deoxy-5-methylcytidylate <-> 5-Methyldeoxycytidine diphosphate + ADP | cytosol | - | WP_000224573.1 | -
MSALDOR: 3-Methylsalicylaldehyde: NAD+ Oxidoreductase | Water + 2-Hydroxy-3-methylbenzaldehyde + Nicotinamide adenine dinucleotide <-> 3-Methylsalicylate + 2 proton + Nicotinamide adenine dinucleotide - reduced | cytosol | - | WP_001289162.1 or BAE69_RS10935 or WP_000799956.1 | -
NPTHALDOR: 1-Naphthaldehyde: NAD+ Oxidoreductase | 1-Naphthaldehyde + Water + Nicotinamide adenine dinucleotide <-> alpha-Naphthoic acid + 2 proton + Nicotinamide adenine dinucleotide - reduced | cytosol | - | BAE69_RS10935 or WP_000799956.1 or WP_001289162.1 | -
NPTHLTOR: 2-Naphthaldehyde: NAD+ Oxidoreductase | 2-Naphthaldehyde + Water + Nicotinamide adenine dinucleotide <-> beta-Naphthoic acid + 2 proton + Nicotinamide adenine dinucleotide - reduced | cytosol | - | WP_001289162.1 or BAE69_RS10935 or WP_000799956.1 | -
PCNH: Penicillin hydrolase | Water + Penicillin <-> proton + Penicilloic acid | cytosol | - | BAE69_RS12365 or BAE69_RS15405 | -
PNCLNH: Penicillin G Hydrolase | Water + Penicillin G -> Benzylpenicilloic acid + proton | cytosol | - | BAE69_RS15405 or BAE69_RS12365 | -
PPDMCOR: 2-phenyl-1,3-propanediol monocarbamate:NAD+ oxidoreductase | 2-Phenyl-1,3-propanediol monocarbamate + Nicotinamide adenine dinucleotide <-> 3-Carbamoyl-2-phenylpropionaldehyde + proton + Nicotinamide adenine dinucleotide - reduced | cytosol | - | WP_071589448.1 or BAE69_RS16015 or BAE69_RS24235 or BAE69_RS13750 or BAE69_RS11945 or WP_000737352.1 or BAE69_RS25660 or BAE69_RS18570 or WP_001386983.1 or BAE69_RS27830 or WP_000061766.1 | -
TCLPOR: trans-3-Chloro-2-propene-1-ol:NAD+ oxidoreductase | Nicotinamide adenine dinucleotide + trans-3-Chloro-2-propene-1-ol <-> proton + Nicotinamide adenine dinucleotide - reduced + trans-3-Chloroallyl aldehyde | cytosol | - | BAE69_RS13750 or BAE69_RS11945 or WP_071589448.1 or BAE69_RS24235 or BAE69_RS16015 or BAE69_RS18570 or WP_001386983.1 or WP_000061766.1 or BAE69_RS27830 or WP_000737352.1 or BAE69_RS25660 | -
TIMNPOR: 6-thioinosine 5-monophosphate:NAD+ oxidoreductase | 6-Thioinosine 5-monophosphate + Water + Nicotinamide adenine dinucleotide <-> 6-Thioxanthine 5-monophosphate + proton + Nicotinamide adenine dinucleotide - reduced | cytosol | - | WP_001299507.1 | -
VMCNPT: ATP:viomycin O-phosphotransferase | ATP + Viomycin <-> ADP + proton + O-Phosphoviomycin | cytosol | - | WP_000002907.1 or BAE69_RS14645 | -

Genes: BAE69_RS05145, WP_001283505.1, WP_001386983.1, BAE69_RS18570, WP_000061766.1, BAE69_RS27830, WP_000737352.1, BAE69_RS25660, BAE69_RS13750, BAE69_RS11945, WP_071589448.1, BAE69_RS24235, BAE69_RS16015, BAE69_RS10935, WP_000799956.1, WP_001289162.1, BAE69_RS06165, WP_001094498.1, WP_000187905.1, BAE69_RS25585, BAE69_RS13380, WP_000281680.1, BAE69_RS09080, BAE69_RS15405, BAE69_RS12365, BAE69_RS19580, BAE69_RS19515, WP_001173673.1, WP_000808376.1, BAE69_RS07240, BAE69_RS04720, WP_000334218.1, WP_000529576.1, BAE69_RS05775, BAE69_RS01575, WP_001013499.1, BAE69_RS18700, BAE69_RS03955, BAE69_RS18715, WP_000224573.1, WP_001299507.1, WP_000002907.1, BAE69_RS14645